Pentose and glucuronate interconversions in an organism or community that the file does not name
Subsystem of Rm1021_BL225C (diCenzo-GC/S_meliloti_pSymA_swapping), a genome-scale metabolic model of an organism or community that the file does not name. It holds 16 reactions and 24 genes.
The model file names no subsystems; reactions are grouped by the subsystem or pathway that their identifiers have in BiGG, VMH, KEGG or MetaCyc, so a group may be only a fragment of its pathway.

1. 2,5-dioxopentanoate:NADP+ 5-oxidoreductase, EC 1.2.1.26, 1.2.1.3
   NADP + H2O + 2,5-Dioxopentanoate → NADPH + 2 H+ + 2-Oxoglutarate  (cytoplasm)
   Genes: (Annotated_BL225C.CDS.13119 or Annotated_BL225C.CDS.12216) or False

2. UTP:alpha-D-glucose-1-phosphate uridylyltransferase, EC 2.7.7.9
   UTP + Glucose-1-phosphate ⇌ PPi + UDP-glucose  (cytoplasm)
   Genes: (smc04023 or Annotated_BL225C.CDS.12315) or ((smc04023))

3. UDPglucose:NAD+ oxidoreductase, EC 1.1.1.22
   2 NAD + H2O + UDP-glucose ⇌ 2 NADH + 3 H+ + UDPglucuronate  (cytoplasm)
   Genes: (Annotated_BL225C.CDS.12748 or Annotated_BL225C.CDS.12630 or smc02641) or (smc02641)

4. D-Xylose ketol-isomerase, EC 5.3.1.5
   Xylose ⇌ D-Lyxulose  (cytoplasm)
   Genes: smc03163 or (smc03163)

5. ATP:D-xylulose 5-phosphotransferase, EC 2.7.1.17
   ATP + D-Lyxulose ⇌ ADP + D-Xylulose5-phosphate  (cytoplasm)
   Genes: (smc03164 or smc02334) or ((smc03164 or smc02334))

6. Xylitol:NAD+ 2-oxidoreductase (D-xylulose-forming), EC 1.1.1.9
   NAD + Xylitol ⇌ NADH + H+ + D-Lyxulose  (cytoplasm)
   Genes: smc01992 or (smc01992)

7. D-arabinitol:NAD 4-oxidoreductase, EC 1.1.1.11
   NAD + D-Lyxitol ⇌ NADH + H+ + D-Lyxulose  (cytoplasm)
   Genes: smc01500 or smc01500

8. D-Glucuronate ketol-isomerase, EC 5.3.1.12
   Glucuronate ⇌ D-Fructuronate  (cytoplasm)
   Genes: Annotated_BL225C.CDS.12465 or False

9. D-Mannonate:NAD+ 5-oxidoreductase, EC 1.1.1.57
   NAD + D-Mannonate ⇌ NADH + H+ + D-Fructuronate  (cytoplasm)
   Genes: Annotated_BL225C.CDS.13493 or False

10. ATP:D-ribulose 5-phosphotransferase, EC 2.7.1.16, 2.7.1.47
   ATP + D-Ribulose ⇌ ADP + D-Ribulose5-phosphate  (cytoplasm)
   Genes: (smc01503 or Annotated_BL225C.CDS.12257 or smc01618) or ((smc01503 or smc01618))

11. D-Altronate hydro-lyase, EC 4.2.1.7
   D-Altronate → H2O + 2-keto-3-deoxygluconate  (cytoplasm)
   Genes: smc02776 or (smc02776)

12. ATP:L-rhamnulose 1-phosphotransferase, EC 2.7.1.5
   ATP + L-Lyxulose ⇌ ADP + L-Xylulose 1-phosphate  (cytoplasm)
   Genes: Annotated_BL225C.CDS.12909 or False

13. D-Galacturonate ketol-isomerase, EC 5.3.1.12
   D-Galacturonate ⇌ D-Tagaturonate  (cytoplasm)
   Genes: Annotated_BL225C.CDS.12465 or False

14. D-Xylonate hydro-lyase, EC 4.2.1.82
   D-Xylonate → H2O + 2-Dehydro-3-deoxy-D-xylonate  (cytoplasm)
   Genes: Annotated_BL225C.CDS.11065 or False

15. ATP:L-ribulose 5-phosphotransferase, EC 2.7.1.16
   ATP + L-Ribulose ⇌ ADP + L-ribulose-5-phosphate  (cytoplasm)
   Genes: Annotated_BL225C.CDS.12257 or False

16. D-mannonate hydro-lyase, EC 4.2.1.8
   D-Mannonate → H2O + 2-keto-3-deoxygluconate  (cytoplasm)
   Genes: Annotated_BL225C.CDS.12945 or ((Annotated_BL225C.CDS.11420 or Annotated_BL225C.CDS.10806))